One subsystem of blankName (SysBioChalmers/Yarrowia_Multifactor), a genome-scale metabolic model of Yarrowia lipolytica CLIB122: 42 reactions and 27 genes.

1. acetyl-CoA synthetase nuclear
   acetate + ATP + coenzyme A -> acetyl-CoA + AMP + diphosphate  (nucleus)
   Genes: YALI0F05962g Closed in the default model.

2. alcohol dehydrogenase (ethanol to acetaldehyde)
   NAD + ethanol -> H+_p+1 + NADH + acetaldehyde  (cytoplasm)
   Genes: YALI0A15147g

3. diphosphoglyceromutase (reversible)
   H+_p+1 + 2,3-bisphospho-D-glyceric acid -> 1,3-bisphospho-D-glycerate  (cytoplasm)
   Genes: YALI0B02728g

4. diphosphoglyceromutase
   1,3-bisphospho-D-glycerate -> H+_p+1 + 2,3-bisphospho-D-glyceric acid  (cytoplasm)
   Genes: YALI0B02728g

5. glyceraldehyde-3-phosphate dehydrogenase (reversible)
   H+_p+1 + NADH + 1,3-bisphospho-D-glycerate -> NAD + phosphate + glyceraldehyde 3-phosphate  (cytoplasm)
   Genes: YALI0C06369g

6. triose-phosphate isomerase (reversible)
   glyceraldehyde 3-phosphate -> dihydroxyacetone phosphate  (cytoplasm)
   Genes: YALI0F05214g

7. triose-phosphate isomerase
   dihydroxyacetone phosphate -> glyceraldehyde 3-phosphate  (cytoplasm)
   Genes: YALI0F05214g

8. fructose-bisphosphate aldolase (reversible)
   dihydroxyacetone phosphate + glyceraldehyde 3-phosphate -> D-fructose 1,6-bisphosphate  (cytoplasm)
   Genes: YALI0E26004g

9. fructose-bisphosphatase
   H2O + D-fructose 1,6-bisphosphate -> D-fructose 6-phosphate + phosphate  (cytoplasm)
   Genes: YALI0A15972g

10. glucose-6-phosphate isomerase (reversible)
   D-fructose 6-phosphate -> D-glucose 6-phosphate  (cytoplasm)
   Genes: YALI0F07711g

11. glucose-6-phosphate isomerase
   D-glucose 6-phosphate -> D-fructose 6-phosphate  (cytoplasm)
   Genes: YALI0F07711g

12. phosphofructokinase
   ATP + D-fructose 6-phosphate -> H+_p+1 + ADP + D-fructose 1,6-bisphosphate  (cytoplasm)
   Genes: YALI0D16357g

13. pyruvate decarboxylase (acetoin-forming)
   H+_p+1 + acetaldehyde + pyruvate -> (R)-acetoin + carbon dioxide  (cytoplasm)
   Genes: YALI0D10131g

14. pyruvate decarboxylase (acetoin-forming)
   H+_p+1 + acetaldehyde + pyruvate -> (R)-acetoin + carbon dioxide  (cytoplasm)
   Genes: YALI0D06930g

15. pyruvate kinase
   H+_p+1 + phosphoenolpyruvate + ADP -> ATP + pyruvate  (cytoplasm)
   Genes: YALI0F09185g

16. fructose-bisphosphate aldolase
   D-fructose 1,6-bisphosphate -> dihydroxyacetone phosphate + glyceraldehyde 3-phosphate  (cytoplasm)
   Genes: YALI0E26004g

17. glyceraldehyde-3-phosphate dehydrogenase
   NAD + phosphate + glyceraldehyde 3-phosphate -> H+_p+1 + NADH + 1,3-bisphospho-D-glycerate  (cytoplasm)
   Genes: YALI0C06369g

18. phosphoglycerate kinase
   ADP + 1,3-bisphospho-D-glycerate -> ATP + 3-phosphoglycerate  (cytoplasm)
   Genes: YALI0D12400g

19. phosphoglycerate kinase (reversible)
   ATP + 3-phosphoglycerate -> ADP + 1,3-bisphospho-D-glycerate  (cytoplasm)
   Genes: YALI0D12400g

20. phosphoglycerate mutase
   3-phosphoglycerate -> 2-phospho-D-glyceric acid  (cytoplasm)
   Genes: YALI0B02728g

21. enolase
   2-phospho-D-glyceric acid -> phosphoenolpyruvate + H2O  (cytoplasm)
   Genes: YALI0F16819g

22. enolase (reversible)
   phosphoenolpyruvate + H2O -> 2-phospho-D-glyceric acid  (cytoplasm)
   Genes: YALI0F16819g

23. phosphoglycerate mutase (reversible)
   2-phospho-D-glyceric acid -> 3-phosphoglycerate  (cytoplasm)
   Genes: YALI0B02728g

24. phosphoglucomutase
   D-glucose 6-phosphate -> D-glucose 1-phosphate  (cytoplasm)
   Genes: YALI0E02090g

25. phosphoglucomutase (reversible)
   D-glucose 1-phosphate -> D-glucose 6-phosphate  (cytoplasm)
   Genes: YALI0E02090g

26. aldehyde dehydrogenase (acetaldehyde, NADP)
   acetaldehyde + H2O + NADP(+) -> 2 H+_p+1 + acetate + NADPH  (cytoplasm)
   Genes: YALI0C03025g Closed in the default model.

27. acetyl-CoA synthetase
   ATP + acetate + coenzyme A -> diphosphate + acetyl-CoA + AMP  (cytoplasm)
   Genes: YALI0F05962g

28. acetaldehyde dehydrogenase
   NAD + acetaldehyde + H2O -> H+_p+1 + NADH + acetate  (cytoplasm)
   Genes: YALI0D07942g Closed in the default model.

29. acetaldehyde dehydrogenase
   NAD + acetaldehyde + H2O -> H+_p+1 + NADH + acetate  (cytoplasm)
   Genes: YALI0F04444g Closed in the default model.

30. acetaldehyde condensation
   2 acetaldehyde -> (R)-acetoin  (cytoplasm)
   Genes: YALI0D10131g

31. acetaldehyde condensation
   2 acetaldehyde -> (R)-acetoin  (cytoplasm)
   Genes: YALI0D06930g

32. alcohol dehydrogenase (ethanol to acetaldehyde)
   NAD + ethanol -> H+_p+1 + NADH + acetaldehyde  (cytoplasm)
   Genes: YALI0A16379g

33. alcohol dehydrogenase (ethanol to acetaldehyde)
   NAD + ethanol -> H+_p+1 + NADH + acetaldehyde  (cytoplasm)
   Genes: YALI0D25630g

34. alcohol dehydrogenase (ethanol to acetaldehyde)
   NAD + ethanol -> H+_p+1 + NADH + acetaldehyde  (cytoplasm)
   Genes: YALI0E07766g

35. alcohol dehydrogenase (ethanol to acetaldehyde)
   NAD + ethanol -> H+_p+1 + NADH + acetaldehyde  (cytoplasm)
   Genes: YALI0E17787g

36. aldehyde dehydrogenase (acetylaldehyde, NAD)
   H2O + NAD + acetaldehyde -> acetate + 2 H+_p+1 + NADH  (mitochondrion)
   Genes: YALI0E00264g

37. acetyl-CoA synthetase
   acetate + ATP + coenzyme A -> diphosphate + AMP + acetyl-CoA  (mitochondrion)
   Genes: YALI0F05962g Closed in the default model.

38. mitochondrial alcohol dehydrogenase
   acetaldehyde + H+_p+1 + NADH -> NAD + ethanol  (mitochondrion)
   Genes: YALI0F29623g

39. aldehyde dehydrogenase (acetylaldehyde, NADP)
   NADP(+) + H2O + acetaldehyde -> NADPH + acetate + 2 H+_p+1  (mitochondrion)
   Genes: YALI0E00264g Closed in the default model.

40. hexokinase (D-glucose:ATP)
   ATP + D-glucose -> H+_p+1 + ADP + D-glucose 6-phosphate  (cytoplasm)
   Genes: YALI0B22308g

41. hexokinase (D-glucose:ATP)
   ATP + D-glucose -> H+_p+1 + ADP + D-glucose 6-phosphate  (cytoplasm)
   Genes: YALI0E15488g

42. phosphoenolpyruvate carboxykinase
   ATP + oxaloacetate -> phosphoenolpyruvate + ADP + carbon dioxide  (cytoplasm)
   Genes: YALI0C16995g

Genes: YALI0F05214g, YALI0F05962g, YALI0A15147g, YALI0A16379g, YALI0D25630g, YALI0E07766g, YALI0E17787g, YALI0F29623g, YALI0C03025g, YALI0E00264g, YALI0D07942g, YALI0F04444g, YALI0B02728g, YALI0F16819g, YALI0A15972g, YALI0E26004g, YALI0F07711g, YALI0C06369g, YALI0B22308g, YALI0E15488g, YALI0C16995g, YALI0D16357g, YALI0E02090g, YALI0D12400g, YALI0D10131g, YALI0D06930g, YALI0F09185g

Subsystem: Glycolysis/Gluconeogenesis